RA10 (SystemsBioinformatics/pub-data): fatty acid beta-oxidation VI (peroxisome)
Organism: Pseudomonas putida KT2440
4 reactions and 3 genes.

reaction | equation | compartment | EC | gene rule | PMID
RXN-11026: acyl-CoA oxidase;acyl-coenzyme A oxidase;fatty-acyl coenzyme A oxidase;fatty acyl-CoA oxidase;acyl coA oxidase;branched chain fatty acyl-CoA oxidase | oxygen + Saturated-Fatty-Acyl-CoA → hydrogen peroxide + trans-2,3-dehydroacyl-CoA | system | 1.3.3.6 | PP_0158 | -
ENOYL-COA-HYDRAT-RXN: (3S)-3-hydroxyacyl-CoA hydro-lyase;Enoyl-CoA hydratase, mitochondrial;enoyl-CoA hydratase;2-enoyl-CoA hydratase | trans-2,3-dehydroacyl-CoA + H2O → (3S)-3-hydroxyacyl-CoA | system | 4.2.1.17 | PP_2047 | -
OHACYL-COA-DEHYDROG-RXN: 3-hydroxyacyl-CoA dehydrogenase;(S)-3-hydroxyacyl-CoA:NAD+ oxidoreductase;3-hydroxyacyl-CoA dehydrogenase type-2;3S-hydroxyacyl-CoA dehydrogenase;Hydroxyacyl-coenzyme A dehydrogenase, mitochondrial | (3S)-3-hydroxyacyl-CoA + NAD+ → 3-KETOACYL-COA + NADH + H+ | system | 1.1.1.35 | PP_2047 | -
RXN-7699: (R)-specific enoyl-CoA hydratase;D-specific enoyl-CoA hydratase;trans-2-enoyl-CoA hydratase 2;D-3-hydroxyacyl-CoA hydro-lyase | D-3-HYDROXYACYL-COA ⇌ trans-2,3-dehydroacyl-CoA + H2O | system | 4.2.1.119 | PP_4552 | -